One subsystem of Clostridium leptum DSM 753 (cgj-tang/MAMBO_MCMC_run), a genome-scale metabolic model of [Clostridium] leptum DSM 753: 3 reactions and 3 genes.
The model file names no subsystems; reactions are grouped by the subsystem or pathway that their identifiers have in BiGG, VMH, KEGG or MetaCyc, so a group may be only a fragment of its pathway.

1. adenylate kinase (Inorganic triphosphate), EC 2.7.4.3
   AMP + triphosphate(5-) <=> ADP + Diphosphate  (cytosol)
   Genes: 0000000.0.peg.809

2. Phosphoribosylaminoimidazole carboxylase, EC 4.1.1.21
   5-amino-1-(5-phospho-D-ribosyl)imidazole + ATP + Bicarbonate => 5-amino-1-(5-phospho-D-ribosyl)imidazole-4-carboxylate + ADP + H+ + phosphate  (cytosol)
   Genes: 428125.8.peg.1610

3. CTP synthase (NH3), EC 6.3.4.2
   ATP + Ammonium + UTP => ADP + CTP + 2 H+ + phosphate  (cytosol)
   Genes: 0000000.0.peg.718

Genes: 0000000.0.peg.809, 428125.8.peg.1610, 0000000.0.peg.718

Subsystem: Nucleotide Metabolism